One subsystem of Psychrobacter_sp_A19_bc63_testmultiplegenomes (TheMEMOLab/SalmonMicrobialGenomeAtlas_SMGA), a genome-scale metabolic model of an organism or community that the file does not name: 82 reactions and 126 genes.

reaction | equation | compartment | EC | gene rule | PMID
Demand for ATP, Cytosolic | ATP + H2O => ADP + H+ + phosphate | cytosol | - | - | -
DNA replication | => DNA replication | cytosol | - | (Psychrobacter_sp._A19_bc63__testmultiplegenomes.RAST.CDS.2078 or Psychrobacter_sp._A19_bc63__testmultiplegenomes.RAST.CDS.2077) or (Psychrobacter_sp._A19_bc63__testmultiplegenomes.RAST.CDS.357 and (Psychrobacter_sp._A19_bc63__testmultiplegenomes.RAST.CDS.3524 or Psychrobacter_sp._A19_bc63__testmultiplegenomes.RAST.CDS.3523) and (Psychrobacter_sp._A19_bc63__testmultiplegenomes.RAST.CDS.1861 or Psychrobacter_sp._A19_bc63__testmultiplegenomes.RAST.CDS.1860 or Psychrobacter_sp._A19_bc63__testmultiplegenomes.RAST.CDS.1862) and (Psychrobacter_sp._A19_bc63__testmultiplegenomes.RAST.CDS.2413 or Psychrobacter_sp._A19_bc63__testmultiplegenomes.RAST.CDS.2412) and Psychrobacter_sp._A19_bc63__testmultiplegenomes.RAST.CDS.981 and Psychrobacter_sp._A19_bc63__testmultiplegenomes.RAST.CDS.982 and (Psychrobacter_sp._A19_bc63__testmultiplegenomes.RAST.CDS.2724 or Psychrobacter_sp._A19_bc63__testmultiplegenomes.RAST.CDS.2725) and Psychrobacter_sp._A19_bc63__testmultiplegenomes.RAST.CDS.1183 and Psychrobacter_sp._A19_bc63__testmultiplegenomes.RAST.CDS.676 and (Psychrobacter_sp._A19_bc63__testmultiplegenomes.RAST.CDS.2573 or Psychrobacter_sp._A19_bc63__testmultiplegenomes.RAST.CDS.2572) and Psychrobacter_sp._A19_bc63__testmultiplegenomes.RAST.CDS.1625 and (Psychrobacter_sp._A19_bc63__testmultiplegenomes.RAST.CDS.2660 or Psychrobacter_sp._A19_bc63__testmultiplegenomes.RAST.CDS.2661 or Psychrobacter_sp._A19_bc63__testmultiplegenomes.RAST.CDS.1237) and Psychrobacter_sp._A19_bc63__testmultiplegenomes.RAST.CDS.3527 and Psychrobacter_sp._A19_bc63__testmultiplegenomes.RAST.CDS.3525) or Psychrobacter_sp._A19_bc63__testmultiplegenomes.RAST.CDS.3596 or Psychrobacter_sp._A19_bc63__testmultiplegenomes.RAST.CDS.1999 | -
Protein biosynthesis | => Protein biosynthesis | cytosol | - | (Psychrobacter_sp._A19_bc63__testmultiplegenomes.RAST.CDS.596 and Psychrobacter_sp._A19_bc63__testmultiplegenomes.RAST.CDS.2800 and Psychrobacter_sp._A19_bc63__testmultiplegenomes.RAST.CDS.2799 and Psychrobacter_sp._A19_bc63__testmultiplegenomes.RAST.CDS.581 and Psychrobacter_sp._A19_bc63__testmultiplegenomes.RAST.CDS.597 and (Psychrobacter_sp._A19_bc63__testmultiplegenomes.RAST.CDS.2903 or Psychrobacter_sp._A19_bc63__testmultiplegenomes.RAST.CDS.2904 or Psychrobacter_sp._A19_bc63__testmultiplegenomes.RAST.CDS.2905) and Psychrobacter_sp._A19_bc63__testmultiplegenomes.RAST.CDS.2974 and Psychrobacter_sp._A19_bc63__testmultiplegenomes.RAST.CDS.1622 and Psychrobacter_sp._A19_bc63__testmultiplegenomes.RAST.CDS.414 and Psychrobacter_sp._A19_bc63__testmultiplegenomes.RAST.CDS.578 and Psychrobacter_sp._A19_bc63__testmultiplegenomes.RAST.CDS.591 and (Psychrobacter_sp._A19_bc63__testmultiplegenomes.RAST.CDS.3418 or Psychrobacter_sp._A19_bc63__testmultiplegenomes.RAST.CDS.3417) and Psychrobacter_sp._A19_bc63__testmultiplegenomes.RAST.CDS.3206 and Psychrobacter_sp._A19_bc63__testmultiplegenomes.RAST.CDS.2456 and (Psychrobacter_sp._A19_bc63__testmultiplegenomes.RAST.CDS.2242 or Psychrobacter_sp._A19_bc63__testmultiplegenomes.RAST.CDS.2243 or Psychrobacter_sp._A19_bc63__testmultiplegenomes.RAST.CDS.2241) and Psychrobacter_sp._A19_bc63__testmultiplegenomes.RAST.CDS.584 and Psychrobacter_sp._A19_bc63__testmultiplegenomes.RAST.CDS.2965 and Psychrobacter_sp._A19_bc63__testmultiplegenomes.RAST.CDS.3043 and Psychrobacter_sp._A19_bc63__testmultiplegenomes.RAST.CDS.983 and Psychrobacter_sp._A19_bc63__testmultiplegenomes.RAST.CDS.575 and Psychrobacter_sp._A19_bc63__testmultiplegenomes.RAST.CDS.589 and Psychrobacter_sp._A19_bc63__testmultiplegenomes.RAST.CDS.574 and (Psychrobacter_sp._A19_bc63__testmultiplegenomes.RAST.CDS.3078 or Psychrobacter_sp._A19_bc63__testmultiplegenomes.RAST.CDS.3077) and Psychrobacter_sp._A19_bc63__testmultiplegenomes.RAST.CDS.3124 and Psychrobacter_sp._A19_bc63__testmultiplegenomes.RAST.CDS.576 and Psychrobacter_sp._A19_bc63__testmultiplegenomes.RAST.CDS.979 and Psychrobacter_sp._A19_bc63__testmultiplegenomes.RAST.CDS.1135 and Psychrobacter_sp._A19_bc63__testmultiplegenomes.RAST.CDS.590 and Psychrobacter_sp._A19_bc63__testmultiplegenomes.RAST.CDS.192 and Psychrobacter_sp._A19_bc63__testmultiplegenomes.RAST.CDS.562 and Psychrobacter_sp._A19_bc63__testmultiplegenomes.RAST.CDS.978 and Psychrobacter_sp._A19_bc63__testmultiplegenomes.RAST.CDS.587 and Psychrobacter_sp._A19_bc63__testmultiplegenomes.RAST.CDS.1418 and Psychrobacter_sp._A19_bc63__testmultiplegenomes.RAST.CDS.987 and (Psychrobacter_sp._A19_bc63__testmultiplegenomes.RAST.CDS.679 or Psychrobacter_sp._A19_bc63__testmultiplegenomes.RAST.CDS.678 or Psychrobacter_sp._A19_bc63__testmultiplegenomes.RAST.CDS.680) and Psychrobacter_sp._A19_bc63__testmultiplegenomes.RAST.CDS.2966 and Psychrobacter_sp._A19_bc63__testmultiplegenomes.RAST.CDS.592 and Psychrobacter_sp._A19_bc63__testmultiplegenomes.RAST.CDS.583 and Psychrobacter_sp._A19_bc63__testmultiplegenomes.RAST.CDS.1136 and Psychrobacter_sp._A19_bc63__testmultiplegenomes.RAST.CDS.598 and Psychrobacter_sp._A19_bc63__testmultiplegenomes.RAST.CDS.582 and Psychrobacter_sp._A19_bc63__testmultiplegenomes.RAST.CDS.563 and Psychrobacter_sp._A19_bc63__testmultiplegenomes.RAST.CDS.604 and Psychrobacter_sp._A19_bc63__testmultiplegenomes.RAST.CDS.1057 and Psychrobacter_sp._A19_bc63__testmultiplegenomes.RAST.CDS.2502 and Psychrobacter_sp._A19_bc63__testmultiplegenomes.RAST.CDS.588 and Psychrobacter_sp._A19_bc63__testmultiplegenomes.RAST.CDS.428 and (Psychrobacter_sp._A19_bc63__testmultiplegenomes.RAST.CDS.1910 or Psychrobacter_sp._A19_bc63__testmultiplegenomes.RAST.CDS.1909) and Psychrobacter_sp._A19_bc63__testmultiplegenomes.RAST.CDS.595 and (Psychrobacter_sp._A19_bc63__testmultiplegenomes.RAST.CDS.3295 or Psychrobacter_sp._A19_bc63__testmultiplegenomes.RAST.CDS.3296) and Psychrobacter_sp._A19_bc63__testmultiplegenomes.RAST.CDS.2999 and Psychrobacter_sp._A19_bc63__testmultiplegenomes.RAST.CDS.3210 and Psychrobacter_sp._A19_bc63__testmultiplegenomes.RAST.CDS.2973 and Psychrobacter_sp._A19_bc63__testmultiplegenomes.RAST.CDS.2704 and (Psychrobacter_sp._A19_bc63__testmultiplegenomes.RAST.CDS.3508 or Psychrobacter_sp._A19_bc63__testmultiplegenomes.RAST.CDS.3507 or Psychrobacter_sp._A19_bc63__testmultiplegenomes.RAST.CDS.3509) and Psychrobacter_sp._A19_bc63__testmultiplegenomes.RAST.CDS.573 and Psychrobacter_sp._A19_bc63__testmultiplegenomes.RAST.CDS.2703 and Psychrobacter_sp._A19_bc63__testmultiplegenomes.RAST.CDS.3123 and Psychrobacter_sp._A19_bc63__testmultiplegenomes.RAST.CDS.3522 and Psychrobacter_sp._A19_bc63__testmultiplegenomes.RAST.CDS.3125 and Psychrobacter_sp._A19_bc63__testmultiplegenomes.RAST.CDS.580 and Psychrobacter_sp._A19_bc63__testmultiplegenomes.RAST.CDS.2279 and Psychrobacter_sp._A19_bc63__testmultiplegenomes.RAST.CDS.585 and Psychrobacter_sp._A19_bc63__testmultiplegenomes.RAST.CDS.586 and Psychrobacter_sp._A19_bc63__testmultiplegenomes.RAST.CDS.3634 and Psychrobacter_sp._A19_bc63__testmultiplegenomes.RAST.CDS.577 and Psychrobacter_sp._A19_bc63__testmultiplegenomes.RAST.CDS.572 and Psychrobacter_sp._A19_bc63__testmultiplegenomes.RAST.CDS.579 and Psychrobacter_sp._A19_bc63__testmultiplegenomes.RAST.CDS.1137 and Psychrobacter_sp._A19_bc63__testmultiplegenomes.RAST.CDS.561 and Psychrobacter_sp._A19_bc63__testmultiplegenomes.RAST.CDS.600 and Psychrobacter_sp._A19_bc63__testmultiplegenomes.RAST.CDS.988) or Psychrobacter_sp._A19_bc63__testmultiplegenomes.RAST.CDS.107 or Psychrobacter_sp._A19_bc63__testmultiplegenomes.RAST.CDS.118 or Psychrobacter_sp._A19_bc63__testmultiplegenomes.RAST.CDS.2967 or Psychrobacter_sp._A19_bc63__testmultiplegenomes.RAST.CDS.2964 | -
RNA transcription | => RNA transcription | cytosol | - | Psychrobacter_sp._A19_bc63__testmultiplegenomes.RAST.CDS.3521 and Psychrobacter_sp._A19_bc63__testmultiplegenomes.RAST.CDS.2685 and (Psychrobacter_sp._A19_bc63__testmultiplegenomes.RAST.CDS.2000 or Psychrobacter_sp._A19_bc63__testmultiplegenomes.RAST.CDS.2001) and (Psychrobacter_sp._A19_bc63__testmultiplegenomes.RAST.CDS.2961 or Psychrobacter_sp._A19_bc63__testmultiplegenomes.RAST.CDS.2962 or Psychrobacter_sp._A19_bc63__testmultiplegenomes.RAST.CDS.2959 or Psychrobacter_sp._A19_bc63__testmultiplegenomes.RAST.CDS.2958 or Psychrobacter_sp._A19_bc63__testmultiplegenomes.RAST.CDS.2960) and Psychrobacter_sp._A19_bc63__testmultiplegenomes.RAST.CDS.3626 and (Psychrobacter_sp._A19_bc63__testmultiplegenomes.RAST.CDS.2961 or Psychrobacter_sp._A19_bc63__testmultiplegenomes.RAST.CDS.2958 or Psychrobacter_sp._A19_bc63__testmultiplegenomes.RAST.CDS.2959 or Psychrobacter_sp._A19_bc63__testmultiplegenomes.RAST.CDS.2962 or Psychrobacter_sp._A19_bc63__testmultiplegenomes.RAST.CDS.2960) and Psychrobacter_sp._A19_bc63__testmultiplegenomes.RAST.CDS.599 and Psychrobacter_sp._A19_bc63__testmultiplegenomes.RAST.CDS.390 | -
Boundary reactions, cytosol, leaves the system: 5-deoxyribose; KDO(2)-lipid IV(A) with laurate.
Boundary reactions, extracellular space, both ways: 1,2-Diacyl-sn-glycerol (dioctadecanoyl, n-C18:0); 2-Hydroxyphenylacetate; Acetate; Acetoacetate; Acetaldehyde; Adenosylcobalamin; 2-Oxoglutarate; L-asparagine; L-aspartate; (R)-3-hydroxybutyrate; Biotin; Butyrate; calcium(2+); Cob(I)alamin; Cob(II)alamin; Cadmium; Choline; Chloride; Carbon dioxide; Co2+; Cu2+; laurate; Ethanol; Fe3+; glycolaldehyde; L-glutamate; glycine betaine; proton; Water; Hg2+; L-histidine; L-isoleucine; potassium; D-lactate; L-lactate; L-lysine; L-malate; D-Methionine; L-methionine; L-methionine-R-sulfoxide; L-Methionine Sulfoxide; magnesium; Mn2+; Nitrous oxide; Sodium; Ammonium; nickel; NMN; Nitric oxide; O2; Ornithine; oxalate(2-); Lead; L-phenylalanine; Protoheme; hydrogenphosphate; (R)-Pantothenate; Diphosphate; L-proline; Putrescine; Pyridoxal; Riboflavin; Siroheme; sulfate; Spermidine; Succinate; Thiamin; Thymine; L-tryptophan; thiosulfate(2-); tetradecanoate (n-C14:0); uracil; L-valine; Xanthine; Zinc.
Boundary reactions, cytosol, both ways: Produced biomass.

Subsystem: Exchange/demand reaction